Pathway: Streptomycin biosynthesis - Haemophilus influenzae KR494 (serotype f)
KEGG pathway hik00521
Organism: Haemophilus influenzae KR494 (serotype f) (Prokaryotes > Bacteria > other Gammaproteobacteria > Haemophilus)
Projected from a reference pathway through KEGG orthologs, so not all of it need apply to this organism.
Class: Metabolism > Biosynthesis of other secondary metabolites

Streptomycin is an aminocyclitol-aminoglycoside antibiotic produced by Streptomyces griseus. Streptomycin consists of aminocyclitol (streptidine), 6-deoxyhexose (streptose), and N-methyl-L-glucosamine moieties, which are formed by independent biosynthetic pathways. All of the moieties are derived from D-glucose. The streptidine moiety is synthesized via myo-inositol, which is then oxidized at C-1 and transaminated to give scyllo-inosamine. After phosphorylation, the compound is transamidinated by arginine. The same procedure is repeated at the C-3 position. The streptose moiety is made from D-glucose via a dTDP-glucose pathway. The exact biosynthetic route for the N-methyl-L-glucosamine moiety is unknown, though the biosynthetic gene cluster have been proposed.

Reactions
- dTDP-glucose => dTDP-4-oxo-6-deoxy-D-glucose. dTDP-glucose <=> dTDP-4-oxo-6-deoxy-D-glucose + H2O (R06513, EC 4.2.1.46). Catalysed by dTDP-glucose 4,6-dehydratase: rfbB1 (HifGL_000074).
- 1D-myo-Inositol 3-phosphate => myo-Inositol. 1D-myo-Inositol 3-phosphate + H2O <=> myo-Inositol + Orthophosphate (R01187, EC 3.1.3.25). Catalysed by myo-inositol-1(or 4)-monophosphatase: suhB (HifGL_000564).
